blankName (saracardoso/Metabolic_Models): Starch and sucrose metabolism
Organism: Homo sapiens
38 reactions and 31 genes.

1. MAR04122, EC 1.1.1.22
   H2O + 2 NAD+ + UDP-glucose => 3 H+ + 2 NADH + UDP-glucuronate  (cytosol)
   Genes: UGDH
   Evidence: PMID 9737970, 9850599

2. MAR04837, EC 3.2.1.28
   H2O + trehalose => 2 glucose  (extracellular)
   Genes: TREH or PGGHG
   Evidence: PMID 5125320, 8222277, 8773341, 9427547 Closed in the default model.

3. MAR09727, EC 2.4.1.11
   UDP-glucose => H+ + UDP + glycogen  (cytosol)
   Genes: GYS1 or GYS2 or PPP1R3C or PPP1R3B Closed in the default model.

4. MAR08568, EC 3.2.1.1
   H2O + maltodecaose => fructose + maltononaose  (cytosol)
   Genes: LYZL1 or AMY1B or AMY1C or AMY1A or AMY2B or AMY2A Closed in the default model.

5. MAR08570, EC 3.2.1.1
   2 H2O + maltononaose => 2 fructose + maltoheptaose  (cytosol)
   Genes: LYZL1 or AMY1B or AMY1C or AMY1A or AMY2B or AMY2A Closed in the default model.

6. MAR08572, EC 3.2.1.1
   H2O + maltoheptaose => fructose + maltohexaose  (cytosol)
   Genes: LYZL1 or AMY1B or AMY1C or AMY1A or AMY2B or AMY2A Closed in the default model.

7. MAR08574, EC 3.2.1.1
   H2O + maltohexaose => fructose + maltopentaose  (cytosol)
   Genes: LYZL1 or AMY1B or AMY1C or AMY1A or AMY2B or AMY2A Closed in the default model.

8. MAR08576, EC 3.2.1.1
   H2O + maltopentaose => fructose + maltotetraose  (cytosol)
   Genes: LYZL1 or AMY1B or AMY1C or AMY1A or AMY2B or AMY2A Closed in the default model.

9. MAR08578, EC 3.2.1.1
   H2O + maltotetraose => fructose + maltotriose  (cytosol)
   Genes: LYZL1 or AMY1B or AMY1C or AMY1A or AMY2B or AMY2A

10. MAR08591, EC 3.2.1.20
   H2O + maltotriose => glucose + maltose  (cytosol)
   Genes: GANC or MGAM Closed in the default model.

11. MAR08582, EC 3.2.1.1
   H2O + maltose => 2 fructose  (cytosol)
   Genes: LYZL1 or AMY1B or AMY1C or AMY1A or AMY2B or AMY2A Closed in the default model.

12. MAR08587, EC 3.2.1.20
   H2O + maltose => 2 glucose  (cytosol)
   Genes: GANC or MGAM Closed in the default model.

13. MAR08580, EC 3.2.1.1
   H2O + maltotriose => fructose + maltose  (cytosol)
   Genes: LYZL1 or AMY1B or AMY1C or AMY1A or AMY2B or AMY2A Closed in the default model.

14. MAR08569, EC 3.2.1.1
   H2O + maltodecaose => glucose + maltononaose  (extracellular)
   Genes: LYZL1 or AMY1B or AMY1C or AMY1A or AMY2B or AMY2A Closed in the default model.

15. MAR08571, EC 3.2.1.1
   2 H2O + maltononaose => 2 glucose + maltoheptaose  (extracellular)
   Genes: LYZL1 or AMY1B or AMY1C or AMY1A or AMY2B or AMY2A Closed in the default model.

16. MAR08573, EC 3.2.1.1
   H2O + maltoheptaose => glucose + maltohexaose  (extracellular)
   Genes: LYZL1 or AMY1B or AMY1C or AMY1A or AMY2B or AMY2A Closed in the default model.

17. MAR08575, EC 3.2.1.1
   H2O + maltohexaose => glucose + maltopentaose  (extracellular)
   Genes: LYZL1 or AMY1B or AMY1C or AMY1A or AMY2B or AMY2A Closed in the default model.

18. MAR08577, EC 3.2.1.1
   H2O + maltopentaose => glucose + maltotetraose  (extracellular)
   Genes: LYZL1 or AMY1B or AMY1C or AMY1A or AMY2B or AMY2A Closed in the default model.

19. MAR08579, EC 3.2.1.1
   H2O + maltotetraose => glucose + maltotriose  (extracellular)
   Genes: LYZL1 or AMY1B or AMY1C or AMY1A or AMY2B or AMY2A Closed in the default model.

20. MAR08581, EC 3.2.1.1
   H2O + maltotriose => glucose + maltose  (extracellular)
   Genes: LYZL1 or AMY1B or AMY1C or AMY1A or AMY2B or AMY2A Closed in the default model.

21. MAR03989, EC 3.2.1.20
   H2O + maltose => 2 glucose  (extracellular)
   Genes: CAPN3 or GAA or GANC or MGAM
   Evidence: PMID 1885588, 2141837, 3128290, 6362728, 7358666 Closed in the default model.

22. MAR08592, EC 3.2.1.20
   H2O + maltotriose => glucose + maltose  (lysosome)
   Genes: GAA

23. MAR08589, EC 3.2.1.20
   H2O + maltose => 2 glucose  (lysosome)
   Genes: GAA

24. MAR08583, EC 3.2.1.3
   8 H2O + starch structure 1 => 8 glucose + starch structure 2  (extracellular)
   Genes: MGAM Closed in the default model.

25. MAR08584, EC 3.2.1.10
   H2O + starch structure 2 => glucose + maltose  (extracellular)
   Genes: SI Closed in the default model.

26. Alpha-Amylase, Extracellular (Glygn2 -> Glygn4), EC 3.2.1.1
   8 H2O + glycogenin G4G7 => 8 glucose + Glycogen, Structure 4 (Glycogenin-1,6-{2[1,4-Glc], [1,4-Glc]})  (extracellular)
   Genes: (SLC7A9 and SLC3A1) or SLC3A2 or AMY1B or AMY1C or AMY1A or AMY2B or AMY2A Closed in the default model.

27. Oligo-1, 6-Glucosidase (Glygn4 -> Glygn5), Extracellular, EC 3.2.1.10
   H2O + Glycogen, Structure 4 (Glycogenin-1,6-{2[1,4-Glc], [1,4-Glc]}) => glucose + Glycogen, Structure 5 (Glycogenin-2[1,4-Glc])  (extracellular)
   Genes: SI Closed in the default model.

28. Alpha, Alpha-Trehalase, EC 3.2.1.28
   H2O + trehalose => 2 glucose  (cytosol)
   Genes: TREH or PGGHG Closed in the default model.

29. UDPglucose Pyrophosphohydrolase, EC 3.6.1.45
   H2O + UDP-glucose => 2 H+ + UMP + glucose-1-phosphate  (extracellular)
   Genes: ENPP3 or ENPP1
   Evidence: PMID 11579996, 11946484, 12429023, 12846830, 1315502, 2822037, 2848456, 3001038, 4403504, 7532398, 7860751, 8001561

30. MAR05395, EC 2.4.1.186
   glycogenin + 8 UDP-glucose => glycogenin G8 + 8 H+ + 8 UDP  (cytosol)
   Genes: GYG2 or GYG1
   Evidence: PMID 12133002, 4475632, 5810070

31. MAR05396, EC 2.4.1.11
   glycogenin G8 + 3 UDP-glucose => glycogenin G11 + 3 H+ + 3 UDP  (cytosol)
   Genes: GYG2 or GYS1 or GYS2 or GYG1
   Evidence: PMID 12133002, 4475632, 5810070

32. MAR05397, EC 2.4.1.18
   glycogenin G11 => glycogenin G4G7  (cytosol)
   Genes: GBE1
   Evidence: PMID 12133002, 4475632, 5810070

33. MAR05398, EC 2.4.1.1
   glycogenin G4G7 + 3 Pi => 3 glucose-1-phosphate + glycogenin G4G4  (cytosol)
   Genes: PYGM or PYGL or PYGB
   Evidence: PMID 12133002, 4475632, 5810070

34. MAR08585, EC 2.7.1.106
   1,3-bisphospho-D-glycerate + glucose-1-phosphate => 3-phospho-D-glycerate + glucose-1,6-bisphosphate  (cytosol)
   Genes: PGM2L1

35. MAR05399, EC 2.4.1.25
   glycogenin G4G4 => glycogenin G7G1  (cytosol)
   Genes: AGL
   Evidence: PMID 12133002, 4475632, 5810070

36. MAR05400, EC 3.2.1.33
   glycogenin G7G1 + H2O => glucose + glycogenin G7  (cytosol)
   Genes: AGL
   Evidence: PMID 12133002, 4475632, 5810070

37. MAR05401, EC 2.4.1.1
   glycogenin G7 + 7 Pi => 7 glucose-1-phosphate + glycogenin  (cytosol)
   Genes: PYGM or PYGL or PYGB
   Evidence: PMID 12133002, 4475632, 5810070

38. Glycogen Debranching Enzyme, EC 3.2.1.33
   glycogenin G4G4 + H2O => glucose + glycogenin G7  (cytosol)
   Genes: AGL
   Evidence: PMID 1374391